Model Exported from COBRA Toolbox (hongzhonglu/yeast_GEM_multi_omics_analysis): Glycerophospholipid metabolism (part 1 of 3)
Organism: Saccharomyces cerevisiae S288C
343 reactions and 25 genes.

reaction | equation | compartment | EC | gene rule | PMID
choline kinase | ATP + choline -> ADP + choline phosphate + H+ | cytoplasm | - | CKI1 | -
ethanolamine kinase | ATP + ethanolamine -> ADP + H+ + O-phosphoethanolamine | cytoplasm | - | EKI1 or CKI1 | -
phosphoethanolamine cytidyltransferase | CTP + H+ + O-phosphoethanolamine -> CDP-ethanolamine + diphosphate | cytoplasm | - | ECT1 | -
glycerol-3-phosphate dehydrogenase (fad) | FAD + glycerol 3-phosphate + H+ -> dihydroxyacetone phosphate + FADH2 | cytoplasm | - | GUT2 | -
glycerol-3-phosphate dehydrogenase (NAD) | dihydroxyacetone phosphate + H+ + NADH -> glycerol 3-phosphate + NAD | cytoplasm | - | GPD1 or GPD2 | -
acyl dhap reductase (16:0), ER membrane | H+ + NADPH + acylglycerone phosphate (16:0) -> NADP(+) + 1-acyl-sn-glycerol 3-phosphate (16:0) | cytoplasm | - | AYR1 | -
acyl dhap reductase (16:1), ER membrane | H+ + NADPH + acylglycerone phosphate (16:1) -> NADP(+) + 1-acyl-sn-glycerol 3-phosphate (16:1) | cytoplasm | - | AYR1 | -
acyl dhap reductase (18:0), ER membrane | H+ + NADPH + acylglycerone phosphate (18:0) -> NADP(+) + 1-acyl-sn-glycerol 3-phosphate (18:0) | cytoplasm | - | AYR1 | -
acyl dhap reductase (18:1), ER membrane | H+ + NADPH + acylglycerone phosphate (18:1) -> NADP(+) + 1-acyl-sn-glycerol 3-phosphate (18:1) | cytoplasm | - | AYR1 | -
acyl dhap reductase (16:0), lipid particle | H+ + acylglycerone phosphate (16:0) + NADPH -> 1-acyl-sn-glycerol 3-phosphate (16:0) + NADP(+) | cytoplasm | - | AYR1 | -
acyl dhap reductase (16:1), lipid particle | H+ + acylglycerone phosphate (16:1) + NADPH -> 1-acyl-sn-glycerol 3-phosphate (16:1) + NADP(+) | cytoplasm | - | AYR1 | -
acyl dhap reductase (18:0), lipid particle | H+ + acylglycerone phosphate (18:0) + NADPH -> 1-acyl-sn-glycerol 3-phosphate (18:0) + NADP(+) | cytoplasm | - | AYR1 | -
acyl dhap reductase (18:1), lipid particle | H+ + acylglycerone phosphate (18:1) + NADPH -> 1-acyl-sn-glycerol 3-phosphate (18:1) + NADP(+) | cytoplasm | - | AYR1 | -
CDP-diacylglycerol synthase (1-16:1, 2-18:1), mitochondrial membrane | CTP + H+ + phosphatidate (1-16:1, 2-18:1) <-> diphosphate + CDP-diacylglycerol (1-16:1, 2-18:1) | cytoplasm | - | CDS1 | -
PS synthase (1-18:1, 2-16:1), ER membrane | CDP-diacylglycerol (1-18:1, 2-16:1) + L-serine -> 2 H+ + CMP + phosphatidyl-L-serine (1-18:1, 2-16:1) | cytoplasm | - | CHO1 | -
PS synthase (1-16:1, 2-18:1), ER membrane | CDP-diacylglycerol (1-16:1, 2-18:1) + L-serine -> 2 H+ + CMP + phosphatidyl-L-serine (1-16:1, 2-18:1) | cytoplasm | - | CHO1 | -
PS synthase (1-18:0, 2-18:1), ER membrane | CDP-diacylglycerol (1-18:0, 2-18:1) + L-serine -> 2 H+ + CMP + phosphatidyl-L-serine (1-18:0, 2-18:1) | cytoplasm | - | CHO1 | -
PS synthase (1-18:1, 2-18:1), ER membrane | CDP-diacylglycerol (1-18:1, 2-18:1) + L-serine -> 2 H+ + CMP + phosphatidyl-L-serine (1-18:1, 2-18:1) | cytoplasm | - | CHO1 | -
lysoPI acyltransferase (1-18:0, 2-16:1), ER membrane | stearoyl-CoA + sn-2-acyl-1-lysophosphatidylinositol (16:1) <-> CoA + 1-phosphatidyl-1D-myo-inositol (1-18:0, 2-16:1) | cytoplasm | - | CST26 | -
lysoPI acyltransferase (1-18:0, 2-18:1), ER membrane | stearoyl-CoA + sn-2-acyl-1-lysophosphatidylinositol (18:1) <-> CoA + 1-phosphatidyl-1D-myo-inositol (1-18:0, 2-18:1) | cytoplasm | - | CST26 | -
PS decarboxylase (1-16:0, 2-16:1), mitochondrial membrane | phosphatidyl-L-serine (1-16:0, 2-16:1) -> CO2 + phosphatidylethanolamine (1-16:0, 2-16:1) | cytoplasm | - | PSD1 | -
PS decarboxylase (1-16:1, 2-16:1), mitochondrial membrane | phosphatidyl-L-serine (1-16:1, 2-16:1) -> CO2 + phosphatidylethanolamine (1-16:1, 2-16:1) | cytoplasm | - | PSD1 | -
PS decarboxylase (1-18:0, 2-16:1), mitochondrial membrane | phosphatidyl-L-serine (1-18:0, 2-16:1) -> CO2 + phosphatidylethanolamine (1-18:0, 2-16:1) | cytoplasm | - | PSD1 | -
PS decarboxylase (1-18:1, 2-16:1), mitochondrial membrane | phosphatidyl-L-serine (1-18:1, 2-16:1) -> CO2 + phosphatidylethanolamine (1-18:1, 2-16:1) | cytoplasm | - | PSD1 | -
PS decarboxylase (1-16:0, 2-18:1), mitochondrial membrane | phosphatidyl-L-serine (1-16:0, 2-18:1) -> CO2 + phosphatidylethanolamine (1-16:0, 2-18:1) | cytoplasm | - | PSD1 | -
PS decarboxylase (1-16:1, 2-18:1), mitochondrial membrane | phosphatidyl-L-serine (1-16:1, 2-18:1) -> CO2 + phosphatidylethanolamine (1-16:1, 2-18:1) | cytoplasm | - | PSD1 | -
PS decarboxylase (1-18:0, 2-18:1), mitochondrial membrane | phosphatidyl-L-serine (1-18:0, 2-18:1) -> CO2 + phosphatidylethanolamine (1-18:0, 2-18:1) | cytoplasm | - | PSD1 | -
PS decarboxylase (1-18:1, 2-18:1), mitochondrial membrane | phosphatidyl-L-serine (1-18:1, 2-18:1) -> CO2 + phosphatidylethanolamine (1-18:1, 2-18:1) | cytoplasm | - | PSD1 | -
PS decarboxylase (1-16:0, 2-16:1), Golgi membrane | phosphatidyl-L-serine (1-16:0, 2-16:1) -> CO2 + phosphatidylethanolamine (1-16:0, 2-16:1) | cytoplasm | - | PSD2 | -
PS decarboxylase (1-16:1, 2-16:1), Golgi membrane | phosphatidyl-L-serine (1-16:1, 2-16:1) -> CO2 + phosphatidylethanolamine (1-16:1, 2-16:1) | cytoplasm | - | PSD2 | -
PS decarboxylase (1-18:0, 2-16:1), Golgi membrane | phosphatidyl-L-serine (1-18:0, 2-16:1) -> CO2 + phosphatidylethanolamine (1-18:0, 2-16:1) | cytoplasm | - | PSD2 | -
PS decarboxylase (1-18:1, 2-16:1), Golgi membrane | phosphatidyl-L-serine (1-18:1, 2-16:1) -> CO2 + phosphatidylethanolamine (1-18:1, 2-16:1) | cytoplasm | - | PSD2 | -
PS decarboxylase (1-16:0, 2-18:1), Golgi membrane | phosphatidyl-L-serine (1-16:0, 2-18:1) -> CO2 + phosphatidylethanolamine (1-16:0, 2-18:1) | cytoplasm | - | PSD2 | -
PS decarboxylase (1-16:1, 2-18:1), Golgi membrane | phosphatidyl-L-serine (1-16:1, 2-18:1) -> CO2 + phosphatidylethanolamine (1-16:1, 2-18:1) | cytoplasm | - | PSD2 | -
PS decarboxylase (1-18:0, 2-18:1), Golgi membrane | phosphatidyl-L-serine (1-18:0, 2-18:1) -> CO2 + phosphatidylethanolamine (1-18:0, 2-18:1) | cytoplasm | - | PSD2 | -
PS decarboxylase (1-18:1, 2-18:1), Golgi membrane | phosphatidyl-L-serine (1-18:1, 2-18:1) -> CO2 + phosphatidylethanolamine (1-18:1, 2-18:1) | cytoplasm | - | PSD2 | -
PS decarboxylase (1-16:0, 2-16:1), vacuolar membrane | phosphatidyl-L-serine (1-16:0, 2-16:1) -> CO2 + phosphatidylethanolamine (1-16:0, 2-16:1) | cytoplasm | - | PSD2 | -
PS decarboxylase (1-16:1, 2-16:1), vacuolar membrane | phosphatidyl-L-serine (1-16:1, 2-16:1) -> CO2 + phosphatidylethanolamine (1-16:1, 2-16:1) | cytoplasm | - | PSD2 | -
PS decarboxylase (1-18:0, 2-16:1), vacuolar membrane | phosphatidyl-L-serine (1-18:0, 2-16:1) -> CO2 + phosphatidylethanolamine (1-18:0, 2-16:1) | cytoplasm | - | PSD2 | -
PS decarboxylase (1-18:1, 2-16:1), vacuolar membrane | phosphatidyl-L-serine (1-18:1, 2-16:1) -> CO2 + phosphatidylethanolamine (1-18:1, 2-16:1) | cytoplasm | - | PSD2 | -
PS decarboxylase (1-16:0, 2-18:1), vacuolar membrane | phosphatidyl-L-serine (1-16:0, 2-18:1) -> CO2 + phosphatidylethanolamine (1-16:0, 2-18:1) | cytoplasm | - | PSD2 | -
PS decarboxylase (1-16:1, 2-18:1), vacuolar membrane | phosphatidyl-L-serine (1-16:1, 2-18:1) -> CO2 + phosphatidylethanolamine (1-16:1, 2-18:1) | cytoplasm | - | PSD2 | -
PS decarboxylase (1-18:0, 2-18:1), vacuolar membrane | phosphatidyl-L-serine (1-18:0, 2-18:1) -> CO2 + phosphatidylethanolamine (1-18:0, 2-18:1) | cytoplasm | - | PSD2 | -
PS decarboxylase (1-18:1, 2-18:1), vacuolar membrane | phosphatidyl-L-serine (1-18:1, 2-18:1) -> CO2 + phosphatidylethanolamine (1-18:1, 2-18:1) | cytoplasm | - | PSD2 | -
PE methyltransferase (1-16:1, 2-16:1), ER membrane | S-adenosyl-L-methionine + phosphatidylethanolamine (1-16:1, 2-16:1) -> H+ + S-adenosyl-L-homocysteine + phosphatidyl-N-methylethanolamine (1-16:1, 2-16:1) | cytoplasm | - | CHO2 or OPI3 | -
phosphatidyl-N-methylethanolamine methyltransferase (1-16:1, 2-16:1), ER membrane | S-adenosyl-L-methionine + phosphatidyl-N-methylethanolamine (1-16:1, 2-16:1) -> H+ + S-adenosyl-L-homocysteine + phosphatidyl-N,N-dimethylethanolamine (1-16:1, 2-16:1) | cytoplasm | - | OPI3 | -
phosphatidyl-N,N-dimethylethanolamine methyltransferase (1-16:1, 2-16:1), ER membrane | S-adenosyl-L-methionine + phosphatidyl-N,N-dimethylethanolamine (1-16:1, 2-16:1) -> H+ + S-adenosyl-L-homocysteine + phosphatidylcholine (1-16:1, 2-16:1) | cytoplasm | - | OPI3 | -
PE methyltransferase (1-18:0, 2-16:1), ER membrane | S-adenosyl-L-methionine + phosphatidylethanolamine (1-18:0, 2-16:1) -> H+ + S-adenosyl-L-homocysteine + phosphatidyl-N-methylethanolamine (1-18:0, 2-16:1) | cytoplasm | - | CHO2 or OPI3 | -
phosphatidyl-N-methylethanolamine methyltransferase (1-18:0, 2-16:1), ER membrane | S-adenosyl-L-methionine + phosphatidyl-N-methylethanolamine (1-18:0, 2-16:1) -> H+ + S-adenosyl-L-homocysteine + phosphatidyl-N,N-dimethylethanolamine (1-18:0, 2-16:1) | cytoplasm | - | OPI3 | -
phosphatidyl-N,N-dimethylethanolamine methyltransferase (1-18:0, 2-16:1), ER membrane | S-adenosyl-L-methionine + phosphatidyl-N,N-dimethylethanolamine (1-18:0, 2-16:1) -> H+ + S-adenosyl-L-homocysteine + phosphatidylcholine (1-18:0, 2-16:1) | cytoplasm | - | OPI3 | -
PE methyltransferase (1-18:1, 2-16:1), ER membrane | S-adenosyl-L-methionine + phosphatidylethanolamine (1-18:1, 2-16:1) -> H+ + S-adenosyl-L-homocysteine + phosphatidyl-N-methylethanolamine (1-18:1, 2-16:1) | cytoplasm | - | CHO2 or OPI3 | -
phosphatidyl-N-methylethanolamine methyltransferase (1-18:1, 2-16:1), ER membrane | S-adenosyl-L-methionine + phosphatidyl-N-methylethanolamine (1-18:1, 2-16:1) -> H+ + S-adenosyl-L-homocysteine + phosphatidyl-N,N-dimethylethanolamine (1-18:1, 2-16:1) | cytoplasm | - | OPI3 | -
phosphatidyl-N,N-dimethylethanolamine methyltransferase (1-18:1, 2-16:1), ER membrane | S-adenosyl-L-methionine + phosphatidyl-N,N-dimethylethanolamine (1-18:1, 2-16:1) -> H+ + S-adenosyl-L-homocysteine + phosphatidylcholine (1-18:1, 2-16:1) | cytoplasm | - | OPI3 | -
PE methyltransferase (1-16:0, 2-18:1), ER membrane | S-adenosyl-L-methionine + phosphatidylethanolamine (1-16:0, 2-18:1) -> H+ + S-adenosyl-L-homocysteine + phosphatidyl-N-methylethanolamine (1-16:0, 2-18:1) | cytoplasm | - | CHO2 or OPI3 | -
phosphatidyl-N-methylethanolamine methyltransferase (1-16:0, 2-18:1), ER membrane | S-adenosyl-L-methionine + phosphatidyl-N-methylethanolamine (1-16:0, 2-18:1) -> H+ + S-adenosyl-L-homocysteine + phosphatidyl-N,N-dimethylethanolamine (1-16:0, 2-18:1) | cytoplasm | - | OPI3 | -
phosphatidyl-N,N-dimethylethanolamine methyltransferase (1-16:0, 2-18:1), ER membrane | S-adenosyl-L-methionine + phosphatidyl-N,N-dimethylethanolamine (1-16:0, 2-18:1) -> H+ + S-adenosyl-L-homocysteine + phosphatidylcholine (1-16:0, 2-18:1) | cytoplasm | - | OPI3 | -
PE methyltransferase (1-16:1, 2-18:1), ER membrane | S-adenosyl-L-methionine + phosphatidylethanolamine (1-16:1, 2-18:1) -> H+ + S-adenosyl-L-homocysteine + phosphatidyl-N-methylethanolamine (1-16:1, 2-18:1) | cytoplasm | - | CHO2 or OPI3 | -
phosphatidyl-N-methylethanolamine methyltransferase (1-16:1, 2-18:1), ER membrane | S-adenosyl-L-methionine + phosphatidyl-N-methylethanolamine (1-16:1, 2-18:1) -> H+ + S-adenosyl-L-homocysteine + phosphatidyl-N,N-dimethylethanolamine (1-16:1, 2-18:1) | cytoplasm | - | OPI3 | -
phosphatidyl-N,N-dimethylethanolamine methyltransferase (1-16:1, 2-18:1), ER membrane | S-adenosyl-L-methionine + phosphatidyl-N,N-dimethylethanolamine (1-16:1, 2-18:1) -> H+ + S-adenosyl-L-homocysteine + phosphatidylcholine (1-16:1, 2-18:1) | cytoplasm | - | OPI3 | -
PE methyltransferase (1-18:0, 2-18:1), ER membrane | S-adenosyl-L-methionine + phosphatidylethanolamine (1-18:0, 2-18:1) -> H+ + S-adenosyl-L-homocysteine + phosphatidyl-N-methylethanolamine (1-18:0, 2-18:1) | cytoplasm | - | CHO2 or OPI3 | -
phosphatidyl-N-methylethanolamine methyltransferase (1-18:0, 2-18:1), ER membrane | S-adenosyl-L-methionine + phosphatidyl-N-methylethanolamine (1-18:0, 2-18:1) -> H+ + S-adenosyl-L-homocysteine + phosphatidyl-N,N-dimethylethanolamine (1-18:0, 2-18:1) | cytoplasm | - | OPI3 | -
phosphatidyl-N,N-dimethylethanolamine methyltransferase (1-18:0, 2-18:1), ER membrane | S-adenosyl-L-methionine + phosphatidyl-N,N-dimethylethanolamine (1-18:0, 2-18:1) -> H+ + S-adenosyl-L-homocysteine + phosphatidylcholine (1-18:0, 2-18:1) | cytoplasm | - | OPI3 | -
PE methyltransferase (1-18:1, 2-18:1), ER membrane | S-adenosyl-L-methionine + phosphatidylethanolamine (1-18:1, 2-18:1) -> H+ + S-adenosyl-L-homocysteine + phosphatidyl-N-methylethanolamine (1-18:1, 2-18:1) | cytoplasm | - | CHO2 or OPI3 | -
phosphatidyl-N-methylethanolamine methyltransferase (1-18:1, 2-18:1), ER membrane | S-adenosyl-L-methionine + phosphatidyl-N-methylethanolamine (1-18:1, 2-18:1) -> H+ + S-adenosyl-L-homocysteine + phosphatidyl-N,N-dimethylethanolamine (1-18:1, 2-18:1) | cytoplasm | - | OPI3 | -
phosphatidyl-N,N-dimethylethanolamine methyltransferase (1-18:1, 2-18:1), ER membrane | S-adenosyl-L-methionine + phosphatidyl-N,N-dimethylethanolamine (1-18:1, 2-18:1) -> H+ + S-adenosyl-L-homocysteine + phosphatidylcholine (1-18:1, 2-18:1) | cytoplasm | - | OPI3 | -
DAG kinase (1-16:0, 2-16:1), ER membrane | H+ + diglyceride (1-16:0, 2-16:1) + CTP -> phosphatidate (1-16:0, 2-16:1) + CDP | cytoplasm | - | DGK1 | -
CDP-diacylglycerol synthase (1-16:0, 2-16:1), ER membrane | H+ + phosphatidate (1-16:0, 2-16:1) + CTP <-> diphosphate + CDP-diacylglycerol (1-16:0, 2-16:1) | cytoplasm | - | CDS1 | -
PS synthase (1-16:0, 2-16:1), ER membrane | CDP-diacylglycerol (1-16:0, 2-16:1) + L-serine -> 2 H+ + CMP + phosphatidyl-L-serine (1-16:0, 2-16:1) | cytoplasm | - | CHO1 | -
DAG kinase (1-16:1, 2-16:1), ER membrane | H+ + diglyceride (1-16:1, 2-16:1) + CTP -> phosphatidate (1-16:1, 2-16:1) + CDP | cytoplasm | - | DGK1 | -
CDP-diacylglycerol synthase (1-16:1, 2-16:1), ER membrane | H+ + phosphatidate (1-16:1, 2-16:1) + CTP <-> diphosphate + CDP-diacylglycerol (1-16:1, 2-16:1) | cytoplasm | - | CDS1 | -
PS synthase (1-16:1, 2-16:1), ER membrane | CDP-diacylglycerol (1-16:1, 2-16:1) + L-serine -> 2 H+ + CMP + phosphatidyl-L-serine (1-16:1, 2-16:1) | cytoplasm | - | CHO1 | -
DAG kinase (1-18:0, 2-16:1), ER membrane | H+ + diglyceride (1-18:0, 2-16:1) + CTP -> phosphatidate (1-18:0, 2-16:1) + CDP | cytoplasm | - | DGK1 | -
CDP-diacylglycerol synthase (1-18:0, 2-16:1), ER membrane | H+ + phosphatidate (1-18:0, 2-16:1) + CTP <-> diphosphate + CDP-diacylglycerol (1-18:0, 2-16:1) | cytoplasm | - | CDS1 | -
PS synthase (1-18:0, 2-16:1), ER membrane | CDP-diacylglycerol (1-18:0, 2-16:1) + L-serine -> 2 H+ + CMP + phosphatidyl-L-serine (1-18:0, 2-16:1) | cytoplasm | - | CHO1 | -
DAG kinase (1-18:1, 2-16:1), ER membrane | H+ + diglyceride (1-18:1, 2-16:1) + CTP -> phosphatidate (1-18:1, 2-16:1) + CDP | cytoplasm | - | DGK1 | -
DAG kinase (1-16:0, 2-18:1), ER membrane | H+ + diglyceride (1-16:0, 2-18:1) + CTP -> phosphatidate (1-16:0, 2-18:1) + CDP | cytoplasm | - | DGK1 | -
CDP-diacylglycerol synthase (1-16:0, 2-18:1), ER membrane | H+ + phosphatidate (1-16:0, 2-18:1) + CTP <-> diphosphate + CDP-diacylglycerol (1-16:0, 2-18:1) | cytoplasm | - | CDS1 | -
PS synthase (1-16:0, 2-18:1), ER membrane | CDP-diacylglycerol (1-16:0, 2-18:1) + L-serine -> 2 H+ + CMP + phosphatidyl-L-serine (1-16:0, 2-18:1) | cytoplasm | - | CHO1 | -
DAG kinase (1-16:1, 2-18:1), ER membrane | H+ + diglyceride (1-16:1, 2-18:1) + CTP -> phosphatidate (1-16:1, 2-18:1) + CDP | cytoplasm | - | DGK1 | -
DAG kinase (1-18:0, 2-18:1), ER membrane | H+ + diglyceride (1-18:0, 2-18:1) + CTP -> phosphatidate (1-18:0, 2-18:1) + CDP | cytoplasm | - | DGK1 | -
DAG kinase (1-18:1, 2-18:1), ER membrane | H+ + diglyceride (1-18:1, 2-18:1) + CTP -> phosphatidate (1-18:1, 2-18:1) + CDP | cytoplasm | - | DGK1 | -
ethanolaminephosphotransferase (1-16:0, 2-16:1), ER membrane | diglyceride (1-16:0, 2-16:1) + CDP-ethanolamine -> H+ + CMP + phosphatidylethanolamine (1-16:0, 2-16:1) | cytoplasm | - | EPT1 | -
PE methyltransferase (1-16:0, 2-16:1), ER membrane | phosphatidylethanolamine (1-16:0, 2-16:1) + S-adenosyl-L-methionine -> H+ + S-adenosyl-L-homocysteine + phosphatidyl-N-methylethanolamine (1-16:0, 2-16:1) | cytoplasm | - | CHO2 or OPI3 | -
phosphatidyl-N-methylethanolamine methyltransferase (1-16:0, 2-16:1), ER membrane | S-adenosyl-L-methionine + phosphatidyl-N-methylethanolamine (1-16:0, 2-16:1) -> H+ + S-adenosyl-L-homocysteine + phosphatidyl-N,N-dimethylethanolamine (1-16:0, 2-16:1) | cytoplasm | - | OPI3 | -
phosphatidyl-N,N-dimethylethanolamine methyltransferase (1-16:0, 2-16:1), ER membrane | S-adenosyl-L-methionine + phosphatidyl-N,N-dimethylethanolamine (1-16:0, 2-16:1) -> H+ + S-adenosyl-L-homocysteine + phosphatidylcholine (1-16:0, 2-16:1) | cytoplasm | - | OPI3 | -
cholinephosphotransferase (1-16:0, 2-16:1), ER membrane | diglyceride (1-16:0, 2-16:1) + CDP-choline -> H+ + CMP + phosphatidylcholine (1-16:0, 2-16:1) | cytoplasm | - | EPT1 or CPT1 | -
CL synthase (1-16:0, 2-18:1, 3-16:0, 4-18:1), mitochondrial membrane | CDP-diacylglycerol (1-16:0, 2-18:1) + phosphatidylglycerol (1-16:0, 2-18:1) -> 2 H+ + CMP + cardiolipin (1-16:0, 2-18:1, 3-16:0, 4-18:1) | cytoplasm | - | CRD1 | -
CL (1-16:0, 2-18:1, 3-16:0, 4-18:1) phospholipase (1-position), mitochondrial membrane | H2O + cardiolipin (1-16:0, 2-18:1, 3-16:0, 4-18:1) -> H+ + palmitate + monolysocardiolipin (2-18:1, 3-16:0, 4-18:1) | cytoplasm | - | CLD1 | -
MLCL (2-18:1, 3-16:0, 4-18:1):PC (1-16:0, 2-16:1) acyltransferase, mitochondrial membrane | monolysocardiolipin (2-18:1, 3-16:0, 4-18:1) + phosphatidylcholine (1-16:0, 2-16:1) <-> cardiolipin (1-16:1, 2-18:1, 3-16:0, 4-18:1) + 1-acylglycerophosphocholine (16:0) | cytoplasm | - | TAZ1 | -
MLCL (2-18:1, 3-16:0, 4-18:1):PC (1-16:1, 2-16:1) acyltransferase, mitochondrial membrane | monolysocardiolipin (2-18:1, 3-16:0, 4-18:1) + phosphatidylcholine (1-16:1, 2-16:1) <-> cardiolipin (1-16:1, 2-18:1, 3-16:0, 4-18:1) + 1-acylglycerophosphocholine (16:1) | cytoplasm | - | TAZ1 | -
MLCL (2-18:1, 3-16:0, 4-18:1):PC (1-18:0, 2-16:1) acyltransferase, mitochondrial membrane | monolysocardiolipin (2-18:1, 3-16:0, 4-18:1) + phosphatidylcholine (1-18:0, 2-16:1) <-> cardiolipin (1-16:1, 2-18:1, 3-16:0, 4-18:1) + 1-acylglycerophosphocholine (18:0) | cytoplasm | - | TAZ1 | -
MLCL (2-18:1, 3-16:0, 4-18:1):PC (1-18:1, 2-16:1) acyltransferase, mitochondrial membrane | monolysocardiolipin (2-18:1, 3-16:0, 4-18:1) + phosphatidylcholine (1-18:1, 2-16:1) <-> cardiolipin (1-16:1, 2-18:1, 3-16:0, 4-18:1) + 1-acylglycerophosphocholine (18:1) | cytoplasm | - | TAZ1 | -
MLCL (2-16:1, 3-16:0, 4-16:1):PC (1-18:1, 2-16:1) acyltransferase, mitochondrial membrane | monolysocardiolipin (2-16:1, 3-16:0, 4-16:1) + phosphatidylcholine (1-18:1, 2-16:1) <-> cardiolipin (1-16:1, 2-16:1, 3-16:0, 4-16:1) + 1-acylglycerophosphocholine (18:1) | cytoplasm | - | TAZ1 | -
MLCL (2-16:1, 3-16:0, 4-16:1):PC (1-16:0, 2-16:1) acyltransferase, mitochondrial membrane | monolysocardiolipin (2-16:1, 3-16:0, 4-16:1) + phosphatidylcholine (1-16:0, 2-16:1) <-> cardiolipin (1-16:1, 2-16:1, 3-16:0, 4-16:1) + 1-acylglycerophosphocholine (16:0) | cytoplasm | - | TAZ1 | -
MLCL (2-16:1, 3-16:0, 4-16:1):PC (1-16:1, 2-16:1) acyltransferase, mitochondrial membrane | monolysocardiolipin (2-16:1, 3-16:0, 4-16:1) + phosphatidylcholine (1-16:1, 2-16:1) <-> cardiolipin (1-16:1, 2-16:1, 3-16:0, 4-16:1) + 1-acylglycerophosphocholine (16:1) | cytoplasm | - | TAZ1 | -
MLCL (2-16:1, 3-16:0, 4-16:1):PC (1-18:0, 2-16:1) acyltransferase, mitochondrial membrane | monolysocardiolipin (2-16:1, 3-16:0, 4-16:1) + phosphatidylcholine (1-18:0, 2-16:1) <-> cardiolipin (1-16:1, 2-16:1, 3-16:0, 4-16:1) + 1-acylglycerophosphocholine (18:0) | cytoplasm | - | TAZ1 | -
MLCL (2-16:1, 3-16:0, 4-16:1):PC (1-18:0, 2-18:1) acyltransferase, mitochondrial membrane | monolysocardiolipin (2-16:1, 3-16:0, 4-16:1) + phosphatidylcholine (1-18:0, 2-18:1) <-> cardiolipin (1-18:1, 2-16:1, 3-16:0, 4-16:1) + 1-acylglycerophosphocholine (18:0) | cytoplasm | - | TAZ1 | -
MLCL (2-16:1, 3-16:0, 4-16:1):PC (1-16:0, 2-18:1) acyltransferase, mitochondrial membrane | monolysocardiolipin (2-16:1, 3-16:0, 4-16:1) + phosphatidylcholine (1-16:0, 2-18:1) <-> cardiolipin (1-18:1, 2-16:1, 3-16:0, 4-16:1) + 1-acylglycerophosphocholine (16:0) | cytoplasm | - | TAZ1 | -
MLCL (2-16:1, 3-16:0, 4-16:1):PC (1-16:1, 2-18:1) acyltransferase, mitochondrial membrane | monolysocardiolipin (2-16:1, 3-16:0, 4-16:1) + phosphatidylcholine (1-16:1, 2-18:1) <-> cardiolipin (1-18:1, 2-16:1, 3-16:0, 4-16:1) + 1-acylglycerophosphocholine (16:1) | cytoplasm | - | TAZ1 | -
MLCL (2-16:1, 3-16:0, 4-16:1):PC (1-18:1, 2-18:1) acyltransferase, mitochondrial membrane | monolysocardiolipin (2-16:1, 3-16:0, 4-16:1) + phosphatidylcholine (1-18:1, 2-18:1) <-> cardiolipin (1-18:1, 2-16:1, 3-16:0, 4-16:1) + 1-acylglycerophosphocholine (18:1) | cytoplasm | - | TAZ1 | -
MLCL (2-16:1, 3-16:1, 4-16:1):PC (1-18:1, 2-16:1) acyltransferase, mitochondrial membrane | monolysocardiolipin (2-16:1, 3-16:1, 4-16:1) + phosphatidylcholine (1-18:1, 2-16:1) <-> cardiolipin (1-16:1, 2-16:1, 3-16:1, 4-16:1) + 1-acylglycerophosphocholine (18:1) | cytoplasm | - | TAZ1 | -
MLCL (2-16:1, 3-16:1, 4-16:1):PC (1-16:0, 2-16:1) acyltransferase, mitochondrial membrane | monolysocardiolipin (2-16:1, 3-16:1, 4-16:1) + phosphatidylcholine (1-16:0, 2-16:1) <-> cardiolipin (1-16:1, 2-16:1, 3-16:1, 4-16:1) + 1-acylglycerophosphocholine (16:0) | cytoplasm | - | TAZ1 | -
MLCL (2-16:1, 3-16:1, 4-16:1):PC (1-16:1, 2-16:1) acyltransferase, mitochondrial membrane | monolysocardiolipin (2-16:1, 3-16:1, 4-16:1) + phosphatidylcholine (1-16:1, 2-16:1) <-> cardiolipin (1-16:1, 2-16:1, 3-16:1, 4-16:1) + 1-acylglycerophosphocholine (16:1) | cytoplasm | - | TAZ1 | -
MLCL (2-16:1, 3-16:1, 4-16:1):PC (1-18:0, 2-16:1) acyltransferase, mitochondrial membrane | monolysocardiolipin (2-16:1, 3-16:1, 4-16:1) + phosphatidylcholine (1-18:0, 2-16:1) <-> cardiolipin (1-16:1, 2-16:1, 3-16:1, 4-16:1) + 1-acylglycerophosphocholine (18:0) | cytoplasm | - | TAZ1 | -
MLCL (1-16:1, 2-16:1, 4-16:1):PC (1-16:0, 2-16:1) acyltransferase, mitochondrial membrane | monolysocardiolipin (1-16:1, 2-16:1, 4-16:1) + phosphatidylcholine (1-16:0, 2-16:1) <-> cardiolipin (1-16:1, 2-16:1, 3-16:1, 4-16:1) + 1-acylglycerophosphocholine (16:0) | cytoplasm | - | TAZ1 | -
MLCL (1-16:1, 2-16:1, 4-16:1):PC (1-16:1, 2-16:1) acyltransferase, mitochondrial membrane | monolysocardiolipin (1-16:1, 2-16:1, 4-16:1) + phosphatidylcholine (1-16:1, 2-16:1) <-> cardiolipin (1-16:1, 2-16:1, 3-16:1, 4-16:1) + 1-acylglycerophosphocholine (16:1) | cytoplasm | - | TAZ1 | -
MLCL (1-16:1, 2-16:1, 4-16:1):PC (1-18:0, 2-16:1) acyltransferase, mitochondrial membrane | monolysocardiolipin (1-16:1, 2-16:1, 4-16:1) + phosphatidylcholine (1-18:0, 2-16:1) <-> cardiolipin (1-16:1, 2-16:1, 3-16:1, 4-16:1) + 1-acylglycerophosphocholine (18:0) | cytoplasm | - | TAZ1 | -
MLCL (1-16:1, 2-16:1, 4-16:1):PC (1-18:1, 2-16:1) acyltransferase, mitochondrial membrane | monolysocardiolipin (1-16:1, 2-16:1, 4-16:1) + phosphatidylcholine (1-18:1, 2-16:1) <-> cardiolipin (1-16:1, 2-16:1, 3-16:1, 4-16:1) + 1-acylglycerophosphocholine (18:1) | cytoplasm | - | TAZ1 | -
MLCL (2-16:1, 3-16:1, 4-16:1):PC (1-18:1, 2-18:1) acyltransferase, mitochondrial membrane | monolysocardiolipin (2-16:1, 3-16:1, 4-16:1) + phosphatidylcholine (1-18:1, 2-18:1) <-> cardiolipin (1-18:1, 2-16:1, 3-16:1, 4-16:1) + 1-acylglycerophosphocholine (18:1) | cytoplasm | - | TAZ1 | -
MLCL (2-16:1, 3-16:1, 4-16:1):PC (1-16:0, 2-18:1) acyltransferase, mitochondrial membrane | monolysocardiolipin (2-16:1, 3-16:1, 4-16:1) + phosphatidylcholine (1-16:0, 2-18:1) <-> cardiolipin (1-18:1, 2-16:1, 3-16:1, 4-16:1) + 1-acylglycerophosphocholine (16:0) | cytoplasm | - | TAZ1 | -
MLCL (2-16:1, 3-16:1, 4-16:1):PC (1-16:1, 2-18:1) acyltransferase, mitochondrial membrane | monolysocardiolipin (2-16:1, 3-16:1, 4-16:1) + phosphatidylcholine (1-16:1, 2-18:1) <-> cardiolipin (1-18:1, 2-16:1, 3-16:1, 4-16:1) + 1-acylglycerophosphocholine (16:1) | cytoplasm | - | TAZ1 | -
MLCL (2-16:1, 3-16:1, 4-16:1):PC (1-18:0, 2-18:1) acyltransferase, mitochondrial membrane | monolysocardiolipin (2-16:1, 3-16:1, 4-16:1) + phosphatidylcholine (1-18:0, 2-18:1) <-> cardiolipin (1-18:1, 2-16:1, 3-16:1, 4-16:1) + 1-acylglycerophosphocholine (18:0) | cytoplasm | - | TAZ1 | -
MLCL (1-18:1, 2-16:1, 4-16:1):PC (1-16:0, 2-16:1) acyltransferase, mitochondrial membrane | monolysocardiolipin (1-18:1, 2-16:1, 4-16:1) + phosphatidylcholine (1-16:0, 2-16:1) <-> cardiolipin (1-18:1, 2-16:1, 3-16:1, 4-16:1) + 1-acylglycerophosphocholine (16:0) | cytoplasm | - | TAZ1 | -
MLCL (1-18:1, 2-16:1, 4-16:1):PC (1-16:1, 2-16:1) acyltransferase, mitochondrial membrane | monolysocardiolipin (1-18:1, 2-16:1, 4-16:1) + phosphatidylcholine (1-16:1, 2-16:1) <-> cardiolipin (1-18:1, 2-16:1, 3-16:1, 4-16:1) + 1-acylglycerophosphocholine (16:1) | cytoplasm | - | TAZ1 | -
MLCL (1-18:1, 2-16:1, 4-16:1):PC (1-18:0, 2-16:1) acyltransferase, mitochondrial membrane | monolysocardiolipin (1-18:1, 2-16:1, 4-16:1) + phosphatidylcholine (1-18:0, 2-16:1) <-> cardiolipin (1-18:1, 2-16:1, 3-16:1, 4-16:1) + 1-acylglycerophosphocholine (18:0) | cytoplasm | - | TAZ1 | -
MLCL (1-18:1, 2-16:1, 4-16:1):PC (1-18:1, 2-16:1) acyltransferase, mitochondrial membrane | monolysocardiolipin (1-18:1, 2-16:1, 4-16:1) + phosphatidylcholine (1-18:1, 2-16:1) <-> cardiolipin (1-18:1, 2-16:1, 3-16:1, 4-16:1) + 1-acylglycerophosphocholine (18:1) | cytoplasm | - | TAZ1 | -
MLCL (2-16:1, 3-18:0, 4-16:1):PC (1-18:1, 2-16:1) acyltransferase, mitochondrial membrane | monolysocardiolipin (2-16:1, 3-18:0, 4-16:1) + phosphatidylcholine (1-18:1, 2-16:1) <-> cardiolipin (1-16:1, 2-16:1, 3-18:0, 4-16:1) + 1-acylglycerophosphocholine (18:1) | cytoplasm | - | TAZ1 | -
MLCL (2-16:1, 3-18:0, 4-16:1):PC (1-16:0, 2-16:1) acyltransferase, mitochondrial membrane | monolysocardiolipin (2-16:1, 3-18:0, 4-16:1) + phosphatidylcholine (1-16:0, 2-16:1) <-> cardiolipin (1-16:1, 2-16:1, 3-18:0, 4-16:1) + 1-acylglycerophosphocholine (16:0) | cytoplasm | - | TAZ1 | -
MLCL (2-16:1, 3-18:0, 4-16:1):PC (1-16:1, 2-16:1) acyltransferase, mitochondrial membrane | monolysocardiolipin (2-16:1, 3-18:0, 4-16:1) + phosphatidylcholine (1-16:1, 2-16:1) <-> cardiolipin (1-16:1, 2-16:1, 3-18:0, 4-16:1) + 1-acylglycerophosphocholine (16:1) | cytoplasm | - | TAZ1 | -
MLCL (2-16:1, 3-18:0, 4-16:1):PC (1-18:0, 2-16:1) acyltransferase, mitochondrial membrane | monolysocardiolipin (2-16:1, 3-18:0, 4-16:1) + phosphatidylcholine (1-18:0, 2-16:1) <-> cardiolipin (1-16:1, 2-16:1, 3-18:0, 4-16:1) + 1-acylglycerophosphocholine (18:0) | cytoplasm | - | TAZ1 | -
MLCL (2-16:1, 3-18:0, 4-16:1):PC (1-18:0, 2-18:1) acyltransferase, mitochondrial membrane | monolysocardiolipin (2-16:1, 3-18:0, 4-16:1) + phosphatidylcholine (1-18:0, 2-18:1) <-> cardiolipin (1-18:1, 2-16:1, 3-18:0, 4-16:1) + 1-acylglycerophosphocholine (18:0) | cytoplasm | - | TAZ1 | -
MLCL (2-16:1, 3-18:0, 4-16:1):PC (1-16:0, 2-18:1) acyltransferase, mitochondrial membrane | monolysocardiolipin (2-16:1, 3-18:0, 4-16:1) + phosphatidylcholine (1-16:0, 2-18:1) <-> cardiolipin (1-18:1, 2-16:1, 3-18:0, 4-16:1) + 1-acylglycerophosphocholine (16:0) | cytoplasm | - | TAZ1 | -
MLCL (2-16:1, 3-18:0, 4-16:1):PC (1-16:1, 2-18:1) acyltransferase, mitochondrial membrane | monolysocardiolipin (2-16:1, 3-18:0, 4-16:1) + phosphatidylcholine (1-16:1, 2-18:1) <-> cardiolipin (1-18:1, 2-16:1, 3-18:0, 4-16:1) + 1-acylglycerophosphocholine (16:1) | cytoplasm | - | TAZ1 | -
MLCL (2-16:1, 3-18:0, 4-16:1):PC (1-18:1, 2-18:1) acyltransferase, mitochondrial membrane | monolysocardiolipin (2-16:1, 3-18:0, 4-16:1) + phosphatidylcholine (1-18:1, 2-18:1) <-> cardiolipin (1-18:1, 2-16:1, 3-18:0, 4-16:1) + 1-acylglycerophosphocholine (18:1) | cytoplasm | - | TAZ1 | -
MLCL (2-16:1, 3-18:1, 4-16:1):PC (1-18:1, 2-16:1) acyltransferase, mitochondrial membrane | monolysocardiolipin (2-16:1, 3-18:1, 4-16:1) + phosphatidylcholine (1-18:1, 2-16:1) <-> cardiolipin (1-16:1, 2-16:1, 3-18:1, 4-16:1) + 1-acylglycerophosphocholine (18:1) | cytoplasm | - | TAZ1 | -
MLCL (2-16:1, 3-18:1, 4-16:1):PC (1-16:0, 2-16:1) acyltransferase, mitochondrial membrane | monolysocardiolipin (2-16:1, 3-18:1, 4-16:1) + phosphatidylcholine (1-16:0, 2-16:1) <-> cardiolipin (1-16:1, 2-16:1, 3-18:1, 4-16:1) + 1-acylglycerophosphocholine (16:0) | cytoplasm | - | TAZ1 | -